m_conversion-test (angyukai/c3toc4_models): Reactions with no subsystem (part 4 of 8)
Organism: an organism or community that the file does not name
2101 reactions.

reaction | equation | compartment | EC | gene rule | PMID
RIB5PISOM_RXN_Dark_p: RIB5PISOM-RXN Dark p | RIBOSE-5P Dark p <-> RIBULOSE-5P Dark p | several | - | - | -
RIBULP3EPIM_RXN_Dark_p: RIBULP3EPIM-RXN Dark p | RIBULOSE-5P Dark p <-> XYLULOSE-5-PHOSPHATE Dark p | several | - | - | -
SHIKIMATE_KINASE_RXN_Dark_p: SHIKIMATE-KINASE-RXN Dark p | ATP Dark p + SHIKIMATE Dark p -> ADP Dark p + SHIKIMATE-5P Dark p | several | - | - | -
PEPDEPHOS_RXN_Dark_p: PEPDEPHOS-RXN Dark p | PHOSPHO-ENOL-PYRUVATE Dark p + ADP Dark p -> PYRUVATE Dark p + ATP Dark p | several | - | - | -
ACETYLORNDEACET_RXN_Dark_p: ACETYLORNDEACET-RXN Dark p | N-ALPHA-ACETYLORNITHINE Dark p -> ACET Dark p + L-ORNITHINE Dark p | several | - | - | -
OXALODECARB_RXN_Dark_p: OXALODECARB-RXN Dark p | OXALACETIC ACID Dark p -> PYRUVATE Dark p + CARBON-DIOXIDE Dark p | several | - | - | -
DIAMINOPIMEPIM_RXN_Dark_p: DIAMINOPIMEPIM-RXN Dark p | LL-DIAMINOPIMELATE Dark p -> MESO-DIAMINOPIMELATE Dark p | several | - | - | -
DIAMINOPIMDECARB_RXN_Dark_p: DIAMINOPIMDECARB-RXN Dark p | MESO-DIAMINOPIMELATE Dark p -> CARBON-DIOXIDE Dark p + LYS Dark p | several | - | - | -
ISOCITRATE_DEHYDROGENASE_NAD__RXN_Dark_m: ISOCITRATE-DEHYDROGENASE-NAD+-RXN Dark m | THREO-DS-ISO-CITRATE Dark m + NAD Dark m -> NADH Dark m + CARBON-DIOXIDE Dark m + 2-KETOGLUTARATE Dark m | several | - | - | -
Malate_LightDark | MAL Light v <-> MAL Dark v | several | - | - | -
THREO_DS_ISO_CITRATE_Dark_xc: THREO-DS-ISO-CITRATE Dark xc | THREO-DS-ISO-CITRATE Dark x <-> THREO-DS-ISO-CITRATE Dark c | several | - | - | -
CIT_H__rev_Dark_vc: CIT H+ rev Dark vc | CIT Dark c + 3 Pumped-PROTON Dark v -> CIT Dark v | several | - | - | -
CIT_H__Dark_vc: CIT H+ Dark vc | CIT Dark v -> CIT Dark c | several | - | - | -
Citrate_LightDark | CIT Light v <-> CIT Dark v | several | - | - | -
SUCCINATE__COA_LIGASE_GDP_FORMING_RXN_Dark_m: SUCCINATE--COA-LIGASE-GDP-FORMING-RXN Dark m | Pi Dark m + GDP Dark m + SUC-COA Dark m -> GTP Dark m + SUC Dark m + CO-A Dark m | several | - | - | -
RXN4FS_14_Dark_c: RXN4FS-14 Dark c | GDP-D-GLUCOSE Dark c -> GDP-MANNOSE Dark c | several | - | - | -
RXN_7771_Dark_c: RXN-7771 Dark c | GDP-MANNOSE Dark c <-> CPD-7078 Dark c | several | - | - | -
RXN_7772_Dark_c: RXN-7772 Dark c | CPD-7078 Dark c <-> GDP-L-GALACTOSE Dark c | several | - | - | -
RXN4FS_12_Dark_c: RXN4FS-12 Dark c | MANNOSE-1P Dark c + GDP-L-GALACTOSE Dark c -> GDP-MANNOSE Dark c + CPDQT-4 Dark c | several | - | - | -
RXN_1101_Dark_c: RXN-1101 Dark c | NADPH Dark c + P-COUMAROYL-COA Dark c -> NADP Dark c + COUMARALDEHYDE Dark c + CO-A Dark c | several | - | - | -
RXN_1102_Dark_c: RXN-1102 Dark c | COUMARALDEHYDE Dark c + NADPH Dark c -> COUMARYL-ALCOHOL Dark c + NADP Dark c | several | - | - | -
RXN_1125_Dark_c: RXN-1125 Dark c | NADPH Dark c + SINAPALDEHYDE Dark c -> NADP Dark c + SINAPYL-ALCOHOL Dark c | several | - | - | -
RXN_11654_Dark_c: RXN-11654 Dark c | NADPH Dark c + CONIFERYL-ALDEHYDE Dark c -> NADP Dark c + CONIFERYL-ALCOHOL Dark c | several | - | - | -
2_4_1_111_RXN_Dark_c: 2.4.1.111-RXN Dark c | UDP-GLUCOSE Dark c + CONIFERYL-ALCOHOL Dark c -> CPD-1777 Dark c + UDP Dark c | several | - | - | -
CONIFERIN_BETA_GLUCOSIDASE_RXN_Dark_c: CONIFERIN-BETA-GLUCOSIDASE-RXN Dark c | CPD-1777 Dark c -> CONIFERYL-ALCOHOL Dark c + GLC Dark c | several | - | - | -
RXN_7703_Dark_c: RXN-7703 Dark c | NADPH Dark c -> Pi Dark c + NADH Dark c | several | - | - | -
RXN0_5330__NADP__Dark_c: RXN0-5330-(NADP) Dark c | UBIQUINONE Dark c + NADPH Dark c -> NADP Dark c + UBIQUINOL Dark c | several | - | - | -
GLUTAMINE__TRNA_LIGASE_RXN_Dark_c: GLUTAMINE--TRNA-LIGASE-RXN Dark c | GLN Dark c + ATP Dark c + GLN-tRNAs Dark c -> Charged-GLN-tRNAs Dark c + PPI Dark c + AMP Dark c | several | - | - | -
GMP_SYN_GLUT_RXN_Dark_c: GMP-SYN-GLUT-RXN Dark c | XANTHOSINE-5-PHOSPHATE Dark c + ATP Dark c + GLN Dark c -> PPI Dark c + GLT Dark c + AMP Dark c + GMP Dark c | several | - | - | -
CYTOCHROME_C_OXIDASE_RXN_Dark_m: CYTOCHROME-C-OXIDASE-RXN Dark m | 4 Cytochromes-C-Reduced Dark m + OXYGEN-MOLECULE Dark m -> 4 Cytochromes-C-Oxidized Dark m + 4 Pumped-PROTON Dark m | several | - | - | -
1_10_2_2_RXN_Dark_m: 1.10.2.2-RXN Dark m | UBIQUINOL Dark m + 2 Cytochromes-C-Oxidized Dark m -> UBIQUINONE Dark m + 4 Pumped-PROTON Dark m + 2 Cytochromes-C-Reduced Dark m | several | - | - | -
GALACTONOLACTONE_DEHYDROGENASE_RXN_Dark_m: GALACTONOLACTONE-DEHYDROGENASE-RXN Dark m | CPD-330 Dark m + 2 Cytochromes-C-Oxidized Dark m -> ASCORBATE Dark m + 2 Cytochromes-C-Reduced Dark m | several | - | - | -
RXN_6884_Dark_m: RXN-6884 Dark m | 4 Reduced-Ferroproteins Dark m + OXYGEN-MOLECULE Dark m -> 4 Oxidized-Ferroproteins Dark m | several | - | - | -
RXN_6883_Dark_m: RXN-6883 Dark m | 2 Oxidized-Ferroproteins Dark m + UBIQUINOL Dark m -> 2 Reduced-Ferroproteins Dark m + UBIQUINONE Dark m | several | - | - | -
GLYOHMETRANS_RXN_Dark_m: GLYOHMETRANS-RXN Dark m | THF Dark m + SER Dark m <-> GLY Dark m + METHYLENE-THF Dark m | several | - | - | -
THYMIDYLATESYN_RXN_Dark_m: THYMIDYLATESYN-RXN Dark m | DUMP Dark m + METHYLENE-THF Dark m -> DIHYDROFOLATE Dark m + TMP Dark m | several | - | - | -
TMP_Dark_mc | TMP Dark m <-> TMP Dark c | several | - | - | -
DTMPKI_RXN_Dark_c: DTMPKI-RXN Dark c | ATP Dark c + TMP Dark c <-> ADP Dark c + TDP Dark c | several | - | - | -
L_ASPARTATE_Dark_pc: L-ASPARTATE Dark pc | L-ASPARTATE Dark p <-> L-ASPARTATE Dark c | several | - | - | -
L_ASPARTATE_Dark_xc: L-ASPARTATE Dark xc | L-ASPARTATE Dark x <-> L-ASPARTATE Dark c | several | - | - | -
NADPYROPHOSPHAT_RXN_Dark_c: NADPYROPHOSPHAT-RXN Dark c | NAD Dark c -> NICOTINAMIDE NUCLEOTIDE Dark c + AMP Dark c | several | - | - | -
2_7_7_1_RXN_Dark_c: 2.7.7.1-RXN Dark c | NICOTINAMIDE NUCLEOTIDE Dark c + ATP Dark c -> NAD Dark c + PPI Dark c | several | - | - | -
RXN_1241__NAD__Dark_c: RXN-1241-(NAD) Dark c | NAD Dark c + CONIFERYL-ALDEHYDE Dark c -> FERULIC-ACID Dark c + NADH Dark c | several | - | - | -
RXN0_901_Dark_c: RXN0-901 Dark c | XANTHINE Dark c + NAD Dark c -> URATE Dark c + NADH Dark c | several | - | - | -
URATE_Dark_xc | URATE Dark x <-> URATE Dark c | several | - | - | -
UGD_RXN_Dark_c: UGD-RXN Dark c | UDP-GLUCOSE Dark c + 2 NAD Dark c -> 2 NADH Dark c + UDP-GLUCURONATE Dark c | several | - | - | -
UDP_GLUCURONATE_DECARBOXYLASE_RXN_Dark_c: UDP-GLUCURONATE-DECARBOXYLASE-RXN Dark c | UDP-GLUCURONATE Dark c -> UDP-D-XYLOSE Dark c + CARBON-DIOXIDE Dark c | several | - | - | -
RXN_9104_Dark_c: RXN-9104 Dark c | UDP-D-XYLOSE Dark c -> XYLAN Dark c + UDP Dark c | several | - | - | -
NMNNUCLEOSID_RXN_Dark_c: NMNNUCLEOSID-RXN Dark c | NICOTINAMIDE NUCLEOTIDE Dark c -> RIBOSE-5P Dark c + NIACINAMIDE Dark c | several | - | - | -
NICOTINAMID_RXN_Dark_c: NICOTINAMID-RXN Dark c | NIACINAMIDE Dark c -> AMMONIA Dark c + NIACINE Dark c | several | - | - | -
RXN_5841_Dark_c: RXN-5841 Dark c | NICOTINAMIDE NUCLEOTIDE Dark c -> NICOTINAMIDE RIBOSE Dark c + Pi Dark c | several | - | - | -
RXN_8441_Dark_c: RXN-8441 Dark c | NICOTINAMIDE RIBOSE Dark c -> NIACINAMIDE Dark c + RIBOSE Dark c | several | - | - | -
FUM_H__rev_Dark_vc: FUM H+ rev Dark vc | FUM Dark c + 2 Pumped-PROTON Dark v -> FUM Dark v | several | - | - | -
FUM_H__Dark_vc: FUM H+ Dark vc | FUM Dark v -> FUM Dark c | several | - | - | -
RXN_9929_Dark_c: RXN-9929 Dark c | FUM Dark c + DI-H-OROTATE Dark c -> SUC Dark c + OROTATE Dark c | several | - | - | -
OROTATE_Dark_pc | OROTATE Dark p <-> OROTATE Dark c | several | - | - | -
Fumarate_LightDark | FUM Light v <-> FUM Dark v | several | - | - | -
RXN66_3_Dark_m: RXN66-3 Dark m | NAD Dark m + ACETALD Dark m -> NADH Dark m + ACET Dark m | several | - | - | -
SUCCINYL_COA_HYDROLASE_RXN_Dark_m: SUCCINYL-COA-HYDROLASE-RXN Dark m | SUC-COA Dark m -> CO-A Dark m + SUC Dark m | several | - | - | -
XMPXAN_RXN_Dark_c: XMPXAN-RXN Dark c | XANTHOSINE-5-PHOSPHATE Dark c -> Pi Dark c + XANTHOSINE Dark c | several | - | - | -
RXN0_363_Dark_c: RXN0-363 Dark c | XANTHOSINE Dark c -> RIBOSE Dark c + XANTHINE Dark c | several | - | - | -
PANTEPADENYLYLTRAN_RXN_Dark_c: PANTEPADENYLYLTRAN-RXN Dark c | ATP Dark c + PANTETHEINE-P Dark c -> PPI Dark c + DEPHOSPHO-COA Dark c | several | - | - | -
DEPHOSPHOCOAKIN_RXN_Dark_c: DEPHOSPHOCOAKIN-RXN Dark c | DEPHOSPHO-COA Dark c + ATP Dark c -> ADP Dark c + CO-A Dark c | several | - | - | -
RXN_7251_Dark_c: RXN-7251 Dark c | CPD-6747 Dark c -> Pi Dark c + D-MYO-INOSITOL-1-MONOPHOSPHATE Dark c | several | - | - | -
RXN0_5408_Dark_c: RXN0-5408 Dark c | D-MYO-INOSITOL-1-MONOPHOSPHATE Dark c -> Pi Dark c + MYO-INOSITOL Dark c | several | - | - | -
RXN_7303_Dark_c: RXN-7303 Dark c | CPD-6781 Dark c -> CPD-6782 Dark c + Pi Dark c | several | - | - | -
RXN_7304_Dark_c: RXN-7304 Dark c | CPD-6782 Dark c -> Pi Dark c + CPD-6783 Dark c | several | - | - | -
RXN_7305_Dark_c: RXN-7305 Dark c | CPD-6783 Dark c -> CPD-6746 Dark c + Pi Dark c | several | - | - | -
RXN_10941_Dark_c: RXN-10941 Dark c | MI-HEXAKISPHOSPHATE Dark c -> CPD-6661 Dark c + Pi Dark c | several | - | - | -
RXN_7186_Dark_c: RXN-7186 Dark c | CPD-6661 Dark c + ATP Dark c -> ADP Dark c + MI-HEXAKISPHOSPHATE Dark c | several | - | - | -
RXN_10944_Dark_c: RXN-10944 Dark c | MI-HEXAKISPHOSPHATE Dark c -> CPD-1107 Dark c + Pi Dark c | several | - | - | -
RXN_7241_Dark_c: RXN-7241 Dark c | MI-HEXAKISPHOSPHATE Dark c -> CPD-6741 Dark c + Pi Dark c | several | - | - | -
RXN_7242_Dark_c: RXN-7242 Dark c | CPD-6741 Dark c -> Pi Dark c + CPD-6742 Dark c | several | - | - | -
RXN_7244_Dark_c: RXN-7244 Dark c | CPD-6742 Dark c -> Pi Dark c + CPD-6744 Dark c | several | - | - | -
RXN_7245_Dark_c: RXN-7245 Dark c | CPD-6744 Dark c -> Pi Dark c + CPD-6747 Dark c | several | - | - | -
RXN_7247_Dark_c: RXN-7247 Dark c | CPD-6741 Dark c -> Pi Dark c + CPD-6743 Dark c | several | - | - | -
RXN_7248_Dark_c: RXN-7248 Dark c | CPD-6743 Dark c -> Pi Dark c + CPD-6745 Dark c | several | - | - | -
RXN_7249_Dark_c: RXN-7249 Dark c | CPD-6743 Dark c -> Pi Dark c + CPD-6744 Dark c | several | - | - | -
RXN0_1001_Dark_c: RXN0-1001 Dark c | MI-HEXAKISPHOSPHATE Dark c -> CPD-534 Dark c + Pi Dark c | several | - | - | -
RXN_7243_Dark_c: RXN-7243 Dark c | CPD-534 Dark c -> Pi Dark c + CPD-6742 Dark c | several | - | - | -
IMIDPHOSDEHYD_RXN_Dark_p: IMIDPHOSDEHYD-RXN Dark p | D-ERYTHRO-IMIDAZOLE-GLYCEROL-P Dark p -> IMIDAZOLE-ACETOL-P Dark p | several | - | - | -
OROPRIBTRANS_RXN_Dark_p: OROPRIBTRANS-RXN Dark p | PRPP Dark p + OROTATE Dark p -> OROTIDINE-5-PHOSPHATE Dark p + PPI Dark p | several | - | - | -
OROTPDECARB_RXN_Dark_p: OROTPDECARB-RXN Dark p | OROTIDINE-5-PHOSPHATE Dark p -> UMP Dark p + CARBON-DIOXIDE Dark p | several | - | - | -
UMPKI_RXN_Dark_p: UMPKI-RXN Dark p | ATP Dark p + UMP Dark p <-> ADP Dark p + UDP Dark p | several | - | - | -
UDPKIN_RXN_Dark_p: UDPKIN-RXN Dark p | UDP Dark p + ATP Dark p <-> ADP Dark p + UTP Dark p | several | - | - | -
MEVALONATE_KINASE_RXN_Dark_c: MEVALONATE-KINASE-RXN Dark c | MEVALONATE Dark c + ATP Dark c -> ADP Dark c + CPD-499 Dark c | several | - | - | -
CPD_499_Dark_xc: CPD-499 Dark xc | CPD-499 Dark x <-> CPD-499 Dark c | several | - | - | -
ADPREDUCT_RXN_Dark_c: ADPREDUCT-RXN Dark c | ADP Dark c + Red-Thioredoxin Dark c -> Ox-Thioredoxin Dark c + DADP Dark c | several | - | - | -
GDPREDUCT_RXN_Dark_c: GDPREDUCT-RXN Dark c | GDP Dark c + Red-Thioredoxin Dark c -> DGDP Dark c + Ox-Thioredoxin Dark c | several | - | - | -
RXN_8751_Dark_c: RXN-8751 Dark c | HYPOXANTHINE Dark c -> CPD-9016 Dark c | several | - | - | -
RXN_8752_Dark_c: RXN-8752 Dark c | CPD-9016 Dark c -> URATE Dark c | several | - | - | -
GUANOSINEKIN_RXN_Dark_c: GUANOSINEKIN-RXN Dark c | GUANOSINE Dark c + ATP Dark c -> ADP Dark c + GMP Dark c | several | - | - | -
RXN0_366_Dark_c: RXN0-366 Dark c | GUANOSINE Dark c -> RIBOSE Dark c + GUANINE Dark c | several | - | - | -
GUANINE_DEAMINASE_RXN_Dark_c: GUANINE-DEAMINASE-RXN Dark c | GUANINE Dark c -> AMMONIA Dark c + XANTHINE Dark c | several | - | - | -
INOSINE_NUCLEOSIDASE_RXN_Dark_c: INOSINE-NUCLEOSIDASE-RXN Dark c | INOSINE Dark c -> HYPOXANTHINE Dark c + RIBOSE Dark c | several | - | - | -
ADENOSINE_KINASE_RXN_Dark_c: ADENOSINE-KINASE-RXN Dark c | ATP Dark c + ADENOSINE Dark c -> ADP Dark c + AMP Dark c | several | - | - | -
ADENOSINE_NUCLEOSIDASE_RXN_Dark_c: ADENOSINE-NUCLEOSIDASE-RXN Dark c | ADENOSINE Dark c -> RIBOSE Dark c + ADENINE Dark c | several | - | - | -
RXN_2601_Dark_c: RXN-2601 Dark c | QUINATE Dark c + P-COUMAROYL-COA Dark c -> 4-COUMAROYLQUINATE Dark c + CO-A Dark c | several | - | - | -
RXN_11626_Dark_c: RXN-11626 Dark c | CPD-12587 Dark c + CTP Dark c -> FARNESYL-PP Dark c + CDP Dark c | several | - | - | -
RXN_8617_Dark_c: RXN-8617 Dark c | FARNESYL-PP Dark c -> PPI Dark c + 2-TRANS6-TRANS-FARNESOL Dark c | several | - | - | -
RXN_12304_Dark_c: RXN-12304 Dark c | ATP Dark c + 2-TRANS6-TRANS-FARNESOL Dark c -> CPD-12587 Dark c + ADP Dark c | several | - | - | -
RXN_12195_Dark_c: RXN-12195 Dark c | CTP Dark c -> Pi Dark c + CDP Dark c | several | - | - | -
RXN_12200_Dark_c: RXN-12200 Dark c | CTP Dark c -> CMP Dark c + 2 Pi Dark c | several | - | - | -
RXN0_6491_Dark_c: RXN0-6491 Dark c | UBIQUINONE Dark c + DI-H-OROTATE Dark c -> UBIQUINOL Dark c + OROTATE Dark c | several | - | - | -
RXN0_2381_Dark_p: RXN0-2381 Dark p | INDOLE-3-GLYCEROL-P Dark p -> INDOLE Dark p + GAP Dark p | several | - | - | -
CHORISMATEMUT_RXN_Dark_p: CHORISMATEMUT-RXN Dark p | CHORISMATE Dark p -> PREPHENATE Dark p | several | - | - | -
CA_2_rev_Dark_vc: CA+2 rev Dark vc | CA+2 Dark c + 3 Pumped-PROTON Dark v -> CA+2 Dark v | several | - | - | -
K__rev_Dark_vc: K+ rev Dark vc | Pumped-PROTON Dark v + K+ Dark c -> K+ Dark v | several | - | - | -
MG_2_rev_Dark_vc: MG+2 rev Dark vc | MG+2 Dark c + 2 Pumped-PROTON Dark v -> MG+2 Dark v | several | - | - | -
NITRATE_H__rev_Dark_vc: NITRATE H+ rev Dark vc | 2 NITRATE Dark c + Pumped-PROTON Dark v -> 2 NITRATE Dark v | several | - | - | -
NITRATE_Dark_vc | NITRATE Dark v -> NITRATE Dark c | several | - | - | -
NO3_Dark_tx | 2 Pumped-PROTON Dark c + 3 NO3 Dark tx NO3 Light tx fixedratio <-> NITRATE Dark c | several | - | - | -
Nitrate_LightDark | NITRATE Light v <-> NITRATE Dark v | several | - | - | -
RXN4FS_7_Dark_c: RXN4FS-7 Dark c | P-COUMAROYL-COA Dark c -> CAFFEOYL-COA Dark c | several | - | - | -
ACETATE__COA_LIGASE_RXN_Dark_x: ACETATE--COA-LIGASE-RXN Dark x | ACET Dark x + ATP Dark x + CO-A Dark x -> PPI Dark x + ACETYL-COA Dark x + AMP Dark x | several | - | - | -
MALSYN_RXN_Dark_x: MALSYN-RXN Dark x | ACETYL-COA Dark x + GLYOX Dark x -> CO-A Dark x + MAL Dark x | several | - | - | -
MALATE_DEH_RXN_Dark_x: MALATE-DEH-RXN Dark x | MAL Dark x + NAD Dark x <-> NADH Dark x + OXALACETIC ACID Dark x | several | - | - | -
1_6_5_4_RXN_Dark_x: 1.6.5.4-RXN Dark x | NADH Dark x + 2 CPD-318 Dark x -> NAD Dark x + 2 ASCORBATE Dark x | several | - | - | -
L_ASCORBATE_PEROXIDASE_RXN_Dark_x: L-ASCORBATE-PEROXIDASE-RXN Dark x | ASCORBATE Dark x + HYDROGEN-PEROXIDE Dark x -> L-DEHYDRO-ASCORBATE Dark x | several | - | - | -
1_8_5_1_RXN_Dark_x: 1.8.5.1-RXN Dark x | 2 GLUTATHIONE Dark x + L-DEHYDRO-ASCORBATE Dark x -> OXIDIZED-GLUTATHIONE Dark x + ASCORBATE Dark x | several | - | - | -
RXN_3521_Dark_x: RXN-3521 Dark x | HYDROGEN-PEROXIDE Dark x + 2 ASCORBATE Dark x -> 2 CPD-318 Dark x | several | - | - | -
RXN_3522_Dark_x: RXN-3522 Dark x | 2 CPD-318 Dark x + NADPH Dark x -> NADP Dark x + 2 ASCORBATE Dark x | several | - | - | -
ISOCITDEH_RXN_Dark_x: ISOCITDEH-RXN Dark x | NADP Dark x + THREO-DS-ISO-CITRATE Dark x <-> 2-KETOGLUTARATE Dark x + NADPH Dark x + CARBON-DIOXIDE Dark x | several | - | - | -
ALANINE_AMINOTRANSFERASE_RXN_Dark_x: ALANINE-AMINOTRANSFERASE-RXN Dark x | L-ALPHA-ALANINE Dark x + 2-KETOGLUTARATE Dark x <-> GLT Dark x + PYRUVATE Dark x | several | - | - | -
ASPAMINOTRANS_RXN_Dark_x: ASPAMINOTRANS-RXN Dark x | L-ASPARTATE Dark x + 2-KETOGLUTARATE Dark x <-> GLT Dark x + OXALACETIC ACID Dark x | several | - | - | -
GLYCINE_AMINOTRANSFERASE_RXN_Dark_x: GLYCINE-AMINOTRANSFERASE-RXN Dark x | GLT Dark x + GLYOX Dark x <-> GLY Dark x + 2-KETOGLUTARATE Dark x | several | - | - | -
GLUTATHIONE_REDUCT_NADPH_RXN_Dark_x: GLUTATHIONE-REDUCT-NADPH-RXN Dark x | NADPH Dark x + OXIDIZED-GLUTATHIONE Dark x -> 2 GLUTATHIONE Dark x + NADP Dark x | several | - | - | -
NADPHoxx_Dark_tx | NADP Dark x -> 0.5 OXYGEN-MOLECULE Dark x + NADPH Dark x | several | - | - | - Closed in the default model.
RXN_969_Dark_x: RXN-969 Dark x | GLYCOLLATE Dark x + OXYGEN-MOLECULE Dark x -> HYDROGEN-PEROXIDE Dark x + GLYOX Dark x | several | - | - | -
ALANINE__GLYOXYLATE_AMINOTRANSFERASE_RXN_Dark_x: ALANINE--GLYOXYLATE-AMINOTRANSFERASE-RXN Dark x | L-ALPHA-ALANINE Dark x + GLYOX Dark x -> GLY Dark x + PYRUVATE Dark x | several | - | - | -
GLYOX_Dark_xc | GLYOX Dark x <-> GLYOX Dark c | several | - | - | -
GLYOX_Dark_pc | GLYOX Dark p <-> GLYOX Dark c | several | - | - | -
SERINE_GLYOXYLATE_AMINOTRANSFERASE_RXN_Dark_x: SERINE-GLYOXYLATE-AMINOTRANSFERASE-RXN Dark x | SER Dark x + GLYOX Dark x -> GLY Dark x + OH-PYR Dark x | several | - | - | -
HYDROXYPYRUVATE_REDUCTASE_RXN__NAD__Dark_x: HYDROXYPYRUVATE-REDUCTASE-RXN-(NAD) Dark x | NADH Dark x + OH-PYR Dark x -> NAD Dark x + GLYCERATE Dark x | several | - | - | -
CATAL_RXN_Dark_x: CATAL-RXN Dark x | 2 HYDROGEN-PEROXIDE Dark x -> OXYGEN-MOLECULE Dark x | several | - | - | -
URATE_OXIDASE_RXN_Dark_x: URATE-OXIDASE-RXN Dark x | URATE Dark x + OXYGEN-MOLECULE Dark x -> HYDROGEN-PEROXIDE Dark x + 5-HYDROXYISOURATE Dark x | several | - | - | -
3_5_2_17_RXN_Dark_x: 3.5.2.17-RXN Dark x | 5-HYDROXYISOURATE Dark x -> CPD-5821 Dark x | several | - | - | -
RXN_6201_Dark_x: RXN-6201 Dark x | CPD-5821 Dark x -> CARBON-DIOXIDE Dark x + S-ALLANTOIN Dark x | several | - | - | -
S_ALLANTOIN_Dark_xc: S-ALLANTOIN Dark xc | S-ALLANTOIN Dark x <-> S-ALLANTOIN Dark c | several | - | - | -
ALLANTOINASE_RXN_Dark_c: ALLANTOINASE-RXN Dark c | S-ALLANTOIN Dark c -> ALLANTOATE Dark c | several | - | - | -
ALLANTOATE_DEIMINASE_RXN_Dark_c: ALLANTOATE-DEIMINASE-RXN Dark c | ALLANTOATE Dark c -> AMMONIA Dark c + CARBON-DIOXIDE Dark c + CPD0-2298 Dark c | several | - | - | -
URUR_RXN_Dark_c: URUR-RXN Dark c | CPD0-2298 Dark c -> CPD-1091 Dark c + AMMONIA Dark c | several | - | - | -
UREIDOGLYCOLATE_HYDROLASE_RXN_Dark_c: UREIDOGLYCOLATE-HYDROLASE-RXN Dark c | CPD-1091 Dark c -> 2 AMMONIA Dark c + CARBON-DIOXIDE Dark c + GLYOX Dark c | several | - | - | -
UREIDOGLYCOLATE_LYASE_RXN_Dark_c: UREIDOGLYCOLATE-LYASE-RXN Dark c | CPD-1091 Dark c -> UREA Dark c + GLYOX Dark c | several | - | - | -
ALLANTOICASE_RXN_Dark_c: ALLANTOICASE-RXN Dark c | ALLANTOATE Dark c -> UREA Dark c + CPD-1091 Dark c | several | - | - | -
RXN_3523_Dark_x: RXN-3523 Dark x | 2 CPD-318 Dark x -> L-DEHYDRO-ASCORBATE Dark x + ASCORBATE Dark x | several | - | - | -
INORGPYROPHOSPHAT_RXN_Dark_x: INORGPYROPHOSPHAT-RXN Dark x | PPI Dark x -> 2 Pi Dark x | several | - | - | -
PALMITATE_Dark_xc | 2 ATP Dark c + PALMITATE Dark x -> PALMITATE Dark c + 2 ADP Dark c + 2 Pi Dark c | several | - | - | -
CELLULOSE_SYNTHASE_UDP_FORMING_RXN_Dark_c: CELLULOSE-SYNTHASE-UDP-FORMING-RXN Dark c | UDP-GLUCOSE Dark c -> CELLULOSE Dark c + UDP Dark c | several | - | - | -
RXN_7022_Dark_c: RXN-7022 Dark c | UDP-GLUCOSE Dark c + CPD-6366 Dark c -> CPD-6562 Dark c + UDP Dark c | several | - | - | -
RXN_7082_Dark_c: RXN-7082 Dark c | CPD-6562 Dark c -> GLC Dark c + CPD-6366 Dark c | several | - | - | -
RXN_8155_Dark_c: RXN-8155 Dark c | UDP-GLUCOSE Dark c + CPD-693 Dark c -> CPD-7727 Dark c + UDP Dark c | several | - | - | -
RXN_11469_Dark_c: RXN-11469 Dark c | CPD-7727 Dark c -> GLC Dark c + CPD-693 Dark c | several | - | - | -
SINAPATE_1_GLUCOSYLTRANSFERASE_RXN_Dark_c: SINAPATE-1-GLUCOSYLTRANSFERASE-RXN Dark c | UDP-GLUCOSE Dark c + SINAPATE Dark c -> 1-O-SINAPOYL-BETA-D-GLUCOSE Dark c + UDP Dark c | several | - | - | -
RXN_11502_Dark_c: RXN-11502 Dark c | CPD-1099 Dark c -> ALPHA-D-GALACTOSE Dark c + SUCROSE Dark c | several | - | - | -
RXN_8287_Dark_c: RXN-8287 Dark c | 2 CPD-1099 Dark c -> SUCROSE Dark c + CPD-170 Dark c | several | - | - | -
SUCROSE_PHOSPHATASE_RXN_Dark_c: SUCROSE-PHOSPHATASE-RXN Dark c | SUCROSE-6P Dark c -> Pi Dark c + SUCROSE Dark c | several | - | - | -
SINAPINE_ESTERASE_RXN_Dark_c: SINAPINE-ESTERASE-RXN Dark c | O-SINAPOYLCHOLINE Dark c -> SINAPATE Dark c + CHOLINE Dark c | several | - | - | -
CHOLINE_KINASE_RXN_Dark_c: CHOLINE-KINASE-RXN Dark c | ATP Dark c + CHOLINE Dark c -> ADP Dark c + PHOSPHORYL-CHOLINE Dark c | several | - | - | -
pASN_Dark_biomass | ASN-tRNAs Dark c -> Charged-ASN-tRNAs Dark c + Protein-polymerisation-cost Dark c + Protein-processing-cost Dark c + Protein-tranlocation-cost Dark c | several | - | - | - Closed in the default model.
RXN_7913_Dark_c: RXN-7913 Dark c | DCMP Dark c + ATP Dark c <-> ADP Dark c + DCDP Dark c | several | - | - | -
P_PANTOCYSDECARB_RXN_Dark_c: P-PANTOCYSDECARB-RXN Dark c | R-4-PHOSPHOPANTOTHENOYL-L-CYSTEINE Dark c -> CARBON-DIOXIDE Dark c + PANTETHEINE-P Dark c | several | - | - | -
3_6_5_5_RXN_Light_c: 3.6.5.5-RXN Light c | GTP Light c -> Pi Light c + GDP Light c | several | - | - | -
2_7_1_90_RXN_Light_c: 2.7.1.90-RXN Light c | FRUCTOSE-6P Light c + PPI Light c <-> Pi Light c + FRUCTOSE-16-DIPHOSPHATE Light c | several | - | - | -
F16ALDOLASE_RXN_Light_c: F16ALDOLASE-RXN Light c | FRUCTOSE-16-DIPHOSPHATE Light c <-> DIHYDROXY-ACETONE-PHOSPHATE Light c + GAP Light c | several | - | - | -
DHAP_3PGA_Light_pc | DIHYDROXY-ACETONE-PHOSPHATE Light p + G3P Light c <-> DIHYDROXY-ACETONE-PHOSPHATE Light c + G3P Light p | several | - | - | -
DHAP_Pi_Light_pc | DIHYDROXY-ACETONE-PHOSPHATE Light p + Pi Light c <-> DIHYDROXY-ACETONE-PHOSPHATE Light c + Pi Light p | several | - | - | -
GLYC3PDEHYDROGBIOSYN_RXN_Light_c: GLYC3PDEHYDROGBIOSYN-RXN Light c | DIHYDROXY-ACETONE-PHOSPHATE Light c + NADH Light c -> GLYCEROL-3P Light c + NAD Light c | several | - | - | -
RXN0_5260_Light_c: RXN0-5260 Light c | UBIQUINONE Light c + GLYCEROL-3P Light c -> DIHYDROXY-ACETONE-PHOSPHATE Light c + UBIQUINOL Light c | several | - | - | -
TRIOSEPISOMERIZATION_RXN_Light_c: TRIOSEPISOMERIZATION-RXN Light c | GAP Light c <-> DIHYDROXY-ACETONE-PHOSPHATE Light c | several | - | - | -
ALCOHOL_DEHYDROG_RXN_Light_c: ALCOHOL-DEHYDROG-RXN Light c | NAD Light c + ETOH Light c <-> NADH Light c + ACETALD Light c | several | - | - | -
ACETALD_Light_mc | ACETALD Light m <-> ACETALD Light c | several | - | - | -
RXN_8092_Light_c: RXN-8092 Light c | OXYGEN-MOLECULE Light c + ACETALD Light c -> HYDROGEN-PEROXIDE Light c + ACET Light c | several | - | - | -
ACET_Light_mc | ACET Light m <-> ACET Light c | several | - | - | -
ACET_Light_pc | ACET Light p <-> ACET Light c | several | - | - | -
ACET_Light_xc | ACET Light x <-> ACET Light c | several | - | - | -
GLUTATHIONE_PEROXIDASE_RXN_Light_c: GLUTATHIONE-PEROXIDASE-RXN Light c | HYDROGEN-PEROXIDE Light c + 2 GLUTATHIONE Light c -> OXIDIZED-GLUTATHIONE Light c | several | - | - | -
GLUTATHIONE_REDUCT_NADPH_RXN_Light_c: GLUTATHIONE-REDUCT-NADPH-RXN Light c | OXIDIZED-GLUTATHIONE Light c + NADPH Light c -> 2 GLUTATHIONE Light c + NADP Light c | several | - | - | -
1_8_5_1_RXN_Light_c: 1.8.5.1-RXN Light c | L-DEHYDRO-ASCORBATE Light c + 2 GLUTATHIONE Light c -> ASCORBATE Light c + OXIDIZED-GLUTATHIONE Light c | several | - | - | -
ASCORBATE_CPD_330_Light_mc: ASCORBATE CPD-330 Light mc | ASCORBATE Light m + CPD-330 Light c <-> ASCORBATE Light c + CPD-330 Light m | several | - | - | -
L_ASCORBATE_OXIDASE_RXN_Light_c: L-ASCORBATE-OXIDASE-RXN Light c | OXYGEN-MOLECULE Light c + 2 ASCORBATE Light c -> 2 L-DEHYDRO-ASCORBATE Light c | several | - | - | -
L_ASCORBATE_PEROXIDASE_RXN_Light_c: L-ASCORBATE-PEROXIDASE-RXN Light c | HYDROGEN-PEROXIDE Light c + ASCORBATE Light c -> L-DEHYDRO-ASCORBATE Light c | several | - | - | -
RXN_3521_Light_c: RXN-3521 Light c | 2 ASCORBATE Light c + HYDROGEN-PEROXIDE Light c -> 2 CPD-318 Light c | several | - | - | -
RXN_3522_Light_c: RXN-3522 Light c | NADPH Light c + 2 CPD-318 Light c -> 2 ASCORBATE Light c + NADP Light c | several | - | - | -
RXN_3541_Light_c: RXN-3541 Light c | OXYGEN-MOLECULE Light c + 4 ASCORBATE Light c -> 4 CPD-318 Light c | several | - | - | -
RXN_3523_Light_c: RXN-3523 Light c | 2 CPD-318 Light c -> L-DEHYDRO-ASCORBATE Light c + ASCORBATE Light c | several | - | - | -
1_2_1_9_RXN_Light_c: 1.2.1.9-RXN Light c | GAP Light c + NADP Light c -> G3P Light c + NADPH Light c | several | - | - | -
3PGAREARR_RXN_Light_c: 3PGAREARR-RXN Light c | G3P Light c <-> 2-PG Light c | several | - | - | -
2PGADEHYDRAT_RXN_Light_c: 2PGADEHYDRAT-RXN Light c | 2-PG Light c <-> PHOSPHO-ENOL-PYRUVATE Light c | several | - | - | -
PEPCARBOX_RXN_Light_c: PEPCARBOX-RXN Light c | HCO3 Light c + PHOSPHO-ENOL-PYRUVATE Light c -> OXALACETIC ACID Light c + Pi Light c | several | - | - | -
2KG_OAA_Light_mc | OXALACETIC ACID Light c + 2-KETOGLUTARATE Light m <-> OXALACETIC ACID Light m + 2-KETOGLUTARATE Light c | several | - | - | -
2_KETOGLUTARATE_Light_xc: 2-KETOGLUTARATE Light xc | 2-KETOGLUTARATE Light x <-> 2-KETOGLUTARATE Light c | several | - | - | -
2KG_ACONITATE_Light_mc | CIS-ACONITATE Light c + 2-KETOGLUTARATE Light m <-> CIS-ACONITATE Light m + 2-KETOGLUTARATE Light c | several | - | - | -
2KG_CIT_Light_mc | CIT Light c + 2-KETOGLUTARATE Light m <-> CIT Light m + 2-KETOGLUTARATE Light c | several | - | - | -
2KG_ISOCITRATE_Light_mc | THREO-DS-ISO-CITRATE Light c + 2-KETOGLUTARATE Light m <-> THREO-DS-ISO-CITRATE Light m + 2-KETOGLUTARATE Light c | several | - | - | -
2KG_MAL_Light_mc | MAL Light c + 2-KETOGLUTARATE Light m <-> 2-KETOGLUTARATE Light c + MAL Light m | several | - | - | -
2KG_MAL_Light_pc | 2-KETOGLUTARATE Light p + MAL Light c <-> MAL Light p + 2-KETOGLUTARATE Light c | several | - | - | -
2KG_SUC_Light_mc | SUC Light c + 2-KETOGLUTARATE Light m <-> 2-KETOGLUTARATE Light c + SUC Light m | several | - | - | -
ALANINE_AMINOTRANSFERASE_RXN_Light_c: ALANINE-AMINOTRANSFERASE-RXN Light c | L-ALPHA-ALANINE Light c + 2-KETOGLUTARATE Light c <-> PYRUVATE Light c + GLT Light c | several | - | - | -
ASPAMINOTRANS_RXN_Light_c: ASPAMINOTRANS-RXN Light c | 2-KETOGLUTARATE Light c + L-ASPARTATE Light c <-> OXALACETIC ACID Light c + GLT Light c | several | - | - | -
BRANCHED_CHAINAMINOTRANSFERVAL_RXN_Light_c: BRANCHED-CHAINAMINOTRANSFERVAL-RXN Light c | 2-KETOGLUTARATE Light c + VAL Light c <-> GLT Light c + 2-KETO-ISOVALERATE Light c | several | - | - | -
3_CH3_2_OXOBUTANOATE_OH_CH3_XFER_RXN_Light_c: 3-CH3-2-OXOBUTANOATE-OH-CH3-XFER-RXN Light c | METHYLENE-THF Light c + 2-KETO-ISOVALERATE Light c -> THF Light c + 2-DEHYDROPANTOATE Light c | several | - | - | -
2_DEHYDROPANTOATE_REDUCT_RXN_Light_c: 2-DEHYDROPANTOATE-REDUCT-RXN Light c | 2-DEHYDROPANTOATE Light c + NADPH Light c -> L-PANTOATE Light c + NADP Light c | several | - | - | -
PANTOATE_BETA_ALANINE_LIG_RXN_Light_c: PANTOATE-BETA-ALANINE-LIG-RXN Light c | L-PANTOATE Light c + ATP Light c + B-ALANINE Light c -> PPI Light c + PANTOTHENATE Light c + AMP Light c | several | - | - | -
PANTOTHENATE_KIN_RXN_Light_c: PANTOTHENATE-KIN-RXN Light c | ATP Light c + PANTOTHENATE Light c -> ADP Light c + 4-P-PANTOTHENATE Light c | several | - | - | -
P_PANTOCYSLIG_RXN_Light_c: P-PANTOCYSLIG-RXN Light c | CTP Light c + 4-P-PANTOTHENATE Light c + CYS Light c -> PPI Light c + R-4-PHOSPHOPANTOTHENOYL-L-CYSTEINE Light c + CMP Light c | several | - | - | -
CMPKI_RXN_Light_c: CMPKI-RXN Light c | CMP Light c + ATP Light c <-> ADP Light c + CDP Light c | several | - | - | -
CDPKIN_RXN_Light_c: CDPKIN-RXN Light c | ADP Light c + CTP Light c <-> ATP Light c + CDP Light c | several | - | - | -
CDPREDUCT_RXN_Light_c: CDPREDUCT-RXN Light c | Red-Thioredoxin Light c + CDP Light c -> Ox-Thioredoxin Light c + DCDP Light c | several | - | - | -
DCDPKIN_RXN_Light_c: DCDPKIN-RXN Light c | DCDP Light c + ATP Light c <-> ADP Light c + DCTP Light c | several | - | - | -
DCTP_DEAM_RXN_Light_c: DCTP-DEAM-RXN Light c | DCTP Light c -> DUTP Light c + AMMONIA Light c | several | - | - | -
AMMONIA_Light_vc | AMMONIA Light c <-> AMMONIA Light v | several | - | - | -
ASNSYNA_RXN_Light_c: ASNSYNA-RXN Light c | L-ASPARTATE Light c + ATP Light c + AMMONIA Light c -> PPI Light c + ASN Light c + AMP Light c | several | - | - | -
ASN_LightDark | ASN Light c -> ASN Dark c | several | - | - | -
ASPARAGHYD_RXN_Light_c: ASPARAGHYD-RXN Light c | ASN Light c -> L-ASPARTATE Light c + AMMONIA Light c | several | - | - | -
GLUTAMINESYN_RXN_Light_c: GLUTAMINESYN-RXN Light c | ATP Light c + AMMONIA Light c + GLT Light c -> ADP Light c + GLN Light c + Pi Light c | several | - | - | -
6_3_5_7_RXN_Light_c: 6.3.5.7-RXN Light c | L-glutamyl-tRNAGln Light c + ATP Light c + GLN Light c -> ADP Light c + Charged-GLN-tRNAs Light c + Pi Light c + GLT Light c | several | - | - | -
GLN_GLU_Light_mc | GLT Light c + GLN Light m <-> GLT Light m + GLN Light c | several | - | - | -
ASNSYNB_RXN_Light_c: ASNSYNB-RXN Light c | GLN Light c + L-ASPARTATE Light c + ATP Light c -> PPI Light c + AMP Light c + ASN Light c + GLT Light c | several | - | - | -
ASPARAGINE__TRNA_LIGASE_RXN_Light_c: ASPARAGINE--TRNA-LIGASE-RXN Light c | ASN-tRNAs Light c + ATP Light c + ASN Light c -> PPI Light c + AMP Light c + Charged-ASN-tRNAs Light c | several | - | - | -
RXN_12460_Light_c: RXN-12460 Light c | Charged-ASN-tRNAs Light c -> ASN-tRNAs Light c + ASN Light c | several | - | - | -
Asparagine_Light_biomass | 220 Asparagine Light biomass Sucrose Light biomass fixedratio <-> Phloem-loading-cost Light c + ASN Light c | several | - | - | -
Alanine_Light_biomass | 220 Alanine Light biomass Sucrose Light biomass fixedratio <-> Phloem-loading-cost Light c + L-ALPHA-ALANINE Light c | several | - | - | -
ALANINE__TRNA_LIGASE_RXN_Light_c: ALANINE--TRNA-LIGASE-RXN Light c | ALA-tRNAs Light c + ATP Light c + L-ALPHA-ALANINE Light c -> PPI Light c + Charged-ALA-tRNAs Light c + AMP Light c | several | - | - | -
2_7_7_44_RXN_Light_c: 2.7.7.44-RXN Light c | CPD-510 Light c + UTP Light c <-> UDP-GLUCURONATE Light c + PPI Light c | several | - | - | -
AMP_Light_biomass | PPI Light c -> RNA-processing-cost Light c + ATP Light c | several | - | - | - Closed in the default model.
CMP_Light_biomass | PPI Light c -> RNA-processing-cost Light c + CTP Light c | several | - | - | - Closed in the default model.
2_7_7_15_RXN_Light_c: 2.7.7.15-RXN Light c | CTP Light c + PHOSPHORYL-CHOLINE Light c -> CDP-CHOLINE Light c + PPI Light c | several | - | - | -
RXN_9614_Light_c: RXN-9614 Light c | CDP-CHOLINE Light c -> PHOSPHORYL-CHOLINE Light c + CMP Light c | several | - | - | -
RXN_5647_Light_c: RXN-5647 Light c | PHOSPHORYL-CHOLINE Light c -> CHOLINE Light c + Pi Light c | several | - | - | -
2_3_1_91_RXN_Light_c: 2.3.1.91-RXN Light c | 1-O-SINAPOYL-BETA-D-GLUCOSE Light c + CHOLINE Light c -> O-SINAPOYLCHOLINE Light c + GLC Light c | several | - | - | -
AMYLOMALT_RXN_Light_c: AMYLOMALT-RXN Light c | MALTOSE Light c + MALTOTRIOSE Light c <-> GLC Light c + MALTOTETRAOSE Light c | several | - | - | -
GLC_H__rev_Light_vc: GLC H+ rev Light vc | GLC Light c + Pumped-PROTON Light v -> GLC Light v | several | - | - | -
GLC_Light_vc | GLC Light v -> GLC Light c | several | - | - | -
GLC_Light_pc | GLC Light p <-> GLC Light c | several | - | - | -
GLUCISOM_RXN_Light_c: GLUCISOM-RXN Light c | GLC Light c <-> FRU Light c | several | - | - | -
FRUCTOKINASE_RXN_Light_c: FRUCTOKINASE-RXN Light c | ATP Light c + FRU Light c -> FRUCTOSE-6P Light c + ADP Light c | several | - | - | -
6_PHOSPHOFRUCTO_2_KINASE_RXN_Light_c: 6-PHOSPHOFRUCTO-2-KINASE-RXN Light c | ATP Light c + FRUCTOSE-6P Light c -> ADP Light c + CPD-535 Light c | several | - | - | -
3_1_3_46_RXN_Light_c: 3.1.3.46-RXN Light c | CPD-535 Light c -> Pi Light c + FRUCTOSE-6P Light c | several | - | - | -
6PFRUCTPHOS_RXN_Light_c: 6PFRUCTPHOS-RXN Light c | ATP Light c + FRUCTOSE-6P Light c -> ADP Light c + FRUCTOSE-16-DIPHOSPHATE Light c | several | - | - | -
F16BDEPHOS_RXN_Light_c: F16BDEPHOS-RXN Light c | FRUCTOSE-16-DIPHOSPHATE Light c -> Pi Light c + FRUCTOSE-6P Light c | several | - | - | -
MANNPISOM_RXN_Light_c: MANNPISOM-RXN Light c | MANNOSE-6P Light c <-> FRUCTOSE-6P Light c | several | - | - | -
PGLUCISOM_RXN_Light_c: PGLUCISOM-RXN Light c | GLC-6-P Light c <-> FRUCTOSE-6P Light c | several | - | - | -
SUCROSE_PHOSPHATE_SYNTHASE_RXN_Light_c: SUCROSE-PHOSPHATE-SYNTHASE-RXN Light c | FRUCTOSE-6P Light c + UDP-GLUCOSE Light c -> SUCROSE-6P Light c + UDP Light c | several | - | - | -
3_2_1_26_RXN_Light_c: 3.2.1.26-RXN Light c | SUCROSE-6P Light c -> GLC-6-P Light c + FRU Light c | several | - | - | -
FRU_H__rev_Light_vc: FRU H+ rev Light vc | FRU Light c + Pumped-PROTON Light v -> FRU Light v | several | - | - | -
FRU_Light_vc | FRU Light v -> FRU Light c | several | - | - | -
SUCROSE_SYNTHASE_RXN_Light_c: SUCROSE-SYNTHASE-RXN Light c | FRU Light c + UDP-GLUCOSE Light c <-> UDP Light c + SUCROSE Light c | several | - | - | -
2_4_1_82_RXN_Light_c: 2.4.1.82-RXN Light c | CPD-458 Light c + SUCROSE Light c -> MYO-INOSITOL Light c + CPD-1099 Light c | several | - | - | -
2_4_1_67_RXN_Light_c: 2.4.1.67-RXN Light c | CPD-458 Light c + CPD-1099 Light c -> CPD-170 Light c + MYO-INOSITOL Light c | several | - | - | -
RXN_11501_Light_c: RXN-11501 Light c | CPD-170 Light c -> ALPHA-D-GALACTOSE Light c + CPD-1099 Light c | several | - | - | -
GALACTOKIN_RXN_Light_c: GALACTOKIN-RXN Light c | ATP Light c + ALPHA-D-GALACTOSE Light c -> ADP Light c + GALACTOSE-1P Light c | several | - | - | -
GALACTURIDYLYLTRANS_RXN_Light_c: GALACTURIDYLYLTRANS-RXN Light c | GALACTOSE-1P Light c + UDP-GLUCOSE Light c -> UDP-GALACTOSE Light c + GLC-1-P Light c | several | - | - | -
2_7_7_34_RXN_Light_c: 2.7.7.34-RXN Light c | GTP Light c + GLC-1-P Light c -> GDP-D-GLUCOSE Light c + PPI Light c | several | - | - | -
CELLULOSE_SYNTHASE_GDP_FORMING_RXN_Light_c: CELLULOSE-SYNTHASE-GDP-FORMING-RXN Light c | GDP-D-GLUCOSE Light c -> GDP Light c + CELLULOSE Light c | several | - | - | -
RXN_10786_Light_c: RXN-10786 Light c | Pi Light c + GDP-D-GLUCOSE Light c -> GDP Light c + GLC-1-P Light c | several | - | - | -
GLUC1PURIDYLTRANS_RXN_Light_c: GLUC1PURIDYLTRANS-RXN Light c | GLC-1-P Light c + UTP Light c <-> UDP-GLUCOSE Light c + PPI Light c | several | - | - | -
FattyAcid_Light_biomass | PPI Light c + AMP Light c -> PALMITATE Light c + ATP Light c | several | - | - | - Closed in the default model.
PALMITATE_Light_pc | PALMITATE Light p <-> PALMITATE Light c | several | - | - | -
PALMITATE_rev_Light_xc | PALMITATE Light c + 2 ATP Light c -> 2 ADP Light c + PALMITATE Light x + 2 Pi Light c | several | - | - | -
Beta_Oxidation_Light_x | 8 CO-A Light x + ATP Light x + 7 NAD Light x + PALMITATE Light x + 7 OXYGEN-MOLECULE Light x -> 7 NADH Light x + 7 HYDROGEN-PEROXIDE Light x + 8 ACETYL-COA Light x + PPI Light x + AMP Light x | several | - | - | -
CITSYN_RXN_Light_x: CITSYN-RXN Light x | ACETYL-COA Light x + OXALACETIC ACID Light x -> CO-A Light x + CIT Light x | several | - | - | -
CIT_Light_xc | CIT Light x <-> CIT Light c | several | - | - | -
ACONITATEDEHYDR_RXN_Light_c: ACONITATEDEHYDR-RXN Light c | CIT Light c <-> CIS-ACONITATE Light c | several | - | - | -
ACONITATEHYDR_RXN_Light_c: ACONITATEHYDR-RXN Light c | CIS-ACONITATE Light c <-> THREO-DS-ISO-CITRATE Light c | several | - | - | -
CIT_ISOCITRATE_Light_mc | CIT Light m + THREO-DS-ISO-CITRATE Light c <-> CIT Light c + THREO-DS-ISO-CITRATE Light m | several | - | - | -
ATP_CITRATE_PRO_S__LYASE_RXN_Light_c: ATP-CITRATE-PRO-S--LYASE-RXN Light c | CIT Light c + ATP Light c + CO-A Light c -> ADP Light c + OXALACETIC ACID Light c + Pi Light c + ACETYL-COA Light c | several | - | - | -
ACETYL_COA_ACETYLTRANSFER_RXN_Light_c: ACETYL-COA-ACETYLTRANSFER-RXN Light c | 2 ACETYL-COA Light c <-> ACETOACETYL-COA Light c + CO-A Light c | several | - | - | -
HYDROXYMETHYLGLUTARYL_COA_SYNTHASE_RXN_Light_c: HYDROXYMETHYLGLUTARYL-COA-SYNTHASE-RXN Light c | ACETOACETYL-COA Light c + ACETYL-COA Light c -> 3-HYDROXY-3-METHYL-GLUTARYL-COA Light c + CO-A Light c | several | - | - | -
1_1_1_34_RXN_Light_c: 1.1.1.34-RXN Light c | 2 NADPH Light c + 3-HYDROXY-3-METHYL-GLUTARYL-COA Light c -> CO-A Light c + MEVALONATE Light c + 2 NADP Light c | several | - | - | -
4_COUMARATE__COA_LIGASE_RXN_Light_c: 4-COUMARATE--COA-LIGASE-RXN Light c | ATP Light c + COUMARATE Light c + CO-A Light c -> PPI Light c + P-COUMAROYL-COA Light c + AMP Light c | several | - | - | -
GMP_Light_biomass | PPI Light c -> RNA-processing-cost Light c + GTP Light c | several | - | - | - Closed in the default model.
H__PPi__rev_Light_vc: H+(PPi) rev Light vc | PPI Light c -> Pumped-PROTON Light v + 2 Pi Light c | several | - | - | -
3PGA_Pi_Light_pc | Pi Light c + G3P Light p <-> G3P Light c + Pi Light p | several | - | - | -
GAP_3PGA_Light_pc | G3P Light c + GAP Light p <-> GAP Light c + G3P Light p | several | - | - | -
3PGAREARR_RXN_Light_p: 3PGAREARR-RXN Light p | G3P Light p <-> 2-PG Light p | several | - | - | -
2PGADEHYDRAT_RXN_Light_p: 2PGADEHYDRAT-RXN Light p | 2-PG Light p <-> PHOSPHO-ENOL-PYRUVATE Light p | several | - | - | -
2_5_1_19_RXN_Light_p: 2.5.1.19-RXN Light p | PHOSPHO-ENOL-PYRUVATE Light p + SHIKIMATE-5P Light p -> Pi Light p + 3-ENOLPYRUVYL-SHIKIMATE-5P Light p | several | - | - | -
CHORISMATE_SYNTHASE_RXN_Light_p: CHORISMATE-SYNTHASE-RXN Light p | 3-ENOLPYRUVYL-SHIKIMATE-5P Light p -> CHORISMATE Light p + Pi Light p | several | - | - | -